One subsystem of Model Exported from COBRA Toolbox (Yu-sysbio/iBag), a genome-scale metabolic model of an organism or community that the file does not name: 89 reactions and 60 genes.

1. R0147, EC 6.4.1.2
   ATP + Acetyl_CoA + CO2 + H2O → ADP + Malonyl_CoA + Phosphate  (cytoplasm)
   Genes: Bcoa_1871 and Bcoa_1872 and Bcoa_2514 and Bcoa_2515 and Bcoa_2854 and Bcoa_2855

2. Malonyl-CoA:[acyl-carrier-protein] S-malonyltransferase, EC 2.3.1.39
   ACP + Malonyl_CoA ⇌ CoA + Malonyl_ACP  (cytoplasm)
   Genes: Bcoa_0090

3. Acyl-[acyl-carrier-protein]:malonyl-[acyl-carrier-protein] C-acyltransferase (decarboxylating), EC 2.3.1.179
   Acetyl_ACP + Malonyl_ACP → ACP + Acetoacetyl_ACP + CO2  (cytoplasm)
   Genes: Bcoa_0360 or Bcoa_1747

4. (3R)-3-Hydroxybutanoyl-[acyl-carrier protein]:NADP+ oxidoreductase, EC 1.1.1.100
   (3R)_3_Hydroxybutanoyl_ACP + NADP ⇌ Acetoacetyl_ACP + H+ + NADPH  (cytoplasm)
   Genes: Bcoa_0089 or Bcoa_0241 or Bcoa_3064 or Bcoa_3139 or Bcoa_3332

5. dodecanoyl-[acyl-carrier-protein]:malonyl-[acyl-carrier-protein] C-acyltransferase (decarboxylating), EC 2.3.1.179
   Dodecanoyl_ACP + Malonyl_ACP → 3_Oxotetradecanoyl_ACP + ACP + CO2  (cytoplasm)
   Genes: Bcoa_0360 or Bcoa_1747

6. (3R)-3-Hydroxytetradecanoyl-[acyl-carrier-protein]:NADP+ oxidoreductase, EC 1.1.1.100
   (3R)_3_Hydroxytetradecanoyl_ACP + NADP ⇌ 3_Oxotetradecanoyl_ACP + H+ + NADPH  (cytoplasm)
   Genes: Bcoa_0089 or Bcoa_0241 or Bcoa_3064 or Bcoa_3139 or Bcoa_3332

7. butyryl-[acyl-carrier protein]:malonyl-[acyl-carrier-protein] C-acyltransferase (decarboxylating), EC 2.3.1.179
   Butyryl_ACP + Malonyl_ACP → 3_Oxohexanoyl_ACP + ACP + CO2  (cytoplasm)
   Genes: Bcoa_0360 or Bcoa_1747

8. (3R)-3-Hydroxyhexanoyl-[acyl-carrier-protein]:NADP+ oxidoreductase, EC 1.1.1.100
   D_3_Hydroxyhexanoyl_ACP + NADP ⇌ 3_Oxohexanoyl_ACP + H+ + NADPH  (cytoplasm)
   Genes: Bcoa_0089 or Bcoa_0241 or Bcoa_3064 or Bcoa_3139 or Bcoa_3332

9. hexanoyl-[acyl-carrier protein]:malonyl-[acyl-carrier-protein] C-acyltransferase (decarboxylating), EC 2.3.1.179
   Hexanoyl_ACP + Malonyl_ACP → 3_Oxooctanoyl_ACP + ACP + CO2  (cytoplasm)
   Genes: Bcoa_0360 or Bcoa_1747

10. (3R)-3-Hydroxyoctanoyl-[acyl-carrier-protein]:NADP+ oxidoreductase, EC 1.1.1.100
   3_Oxooctanoyl_ACP + H+ + NADPH ⇌ (3R)_3_Hydroxyoctanoyl_ACP + NADP  (cytoplasm)
   Genes: Bcoa_0089 or Bcoa_0241 or Bcoa_3064 or Bcoa_3139 or Bcoa_3332

11. (3R)-3-Hydroxybutanoyl-[acyl-carrier-protein] hydro-lyase; (3R)-3-Hydroxyoctanoyl-[acyl-carrier-protein] hydro-lyase, EC 4.2.1.59
   (3R)_3_Hydroxyoctanoyl_ACP → H2O + trans_Oct_2_enoyl_ACP  (cytoplasm)
   Genes: Bcoa_1472

12. octanoyl-[acp]:NAD+ trans-2-oxidoreductase, EC 1.3.1.9, 1.3.1.10
   NAD + Octanoyl_ACP ⇌ H+ + NADH + trans_Oct_2_enoyl_ACP  (cytoplasm)
   Genes: Bcoa_0328 or Bcoa_2838

13. Octanoyl-[acyl-carrier protein]:malonyl-[acyl-carrier-protein] C-acyltransferase (decarboxylating), EC 2.3.1.179
   Malonyl_ACP + Octanoyl_ACP → 3_Oxodecanoyl_ACP + ACP + CO2  (cytoplasm)
   Genes: Bcoa_0360 or Bcoa_1747

14. (3R)-3-Hydroxydecanoyl-[acyl-carrier-protein]:NADP+ oxidoreductase, EC 1.1.1.100
   (3R)_3_Hydroxydecanoyl_ACP + NADP ⇌ 3_Oxodecanoyl_ACP + H+ + NADPH  (cytoplasm)
   Genes: Bcoa_0089 or Bcoa_0241 or Bcoa_3064 or Bcoa_3139 or Bcoa_3332

15. Decanoyl-[acyl-carrier protein]:malonyl-[acyl-carrier-protein] C-acyltransferase (decarboxylating), EC 2.3.1.179
   Decanoyl_ACP + Malonyl_ACP → 3_Oxododecanoyl_ACP + ACP + CO2  (cytoplasm)
   Genes: Bcoa_0360 or Bcoa_1747

16. (3R)-3-Hydroxydodecanoyl-[acyl-carrier-protein]:NADP+ oxidoreductase, EC 1.1.1.100
   (R)_3_Hydroxydodecanoyl_ACP + NADP ⇌ 3_Oxododecanoyl_ACP + H+ + NADPH  (cytoplasm)
   Genes: Bcoa_0089 or Bcoa_0241 or Bcoa_3064 or Bcoa_3139 or Bcoa_3332

17. Tetradecanoyl-[acyl-carrier protein]:malonyl-[acyl-carrier-protein] C-acyltransferase (decarboxylating), EC 2.3.1.179
   Malonyl_ACP + Tetradecanoyl_ACP → 3_Oxohexadecanoyl_ACP + ACP + CO2  (cytoplasm)
   Genes: Bcoa_0360 or Bcoa_1747

18. (3R)-3-Hydroxypalmitoyl-[acyl-carrier-protein]:NADP+ oxidoreductase, EC 1.1.1.100
   (3R)_3_Hydroxypalmitoyl_ACP + NADP ⇌ 3_Oxohexadecanoyl_ACP + H+ + NADPH  (cytoplasm)
   Genes: Bcoa_0089 or Bcoa_0241 or Bcoa_3064 or Bcoa_3139 or Bcoa_3332

19. R0177, EC 2.3.1.179
   Hexadecanoyl_ACP + Malonyl_ACP → 3_Oxostearoyl_ACP + ACP + CO2  (cytoplasm)
   Genes: Bcoa_0360 or Bcoa_1747

20. R0178, EC 1.1.1.100
   3_Oxostearoyl_ACP + H+ + NADPH ⇌ (R)_3_Hydroxyoctadecanoyl_ACP + NADP  (cytoplasm)
   Genes: Bcoa_0089 or Bcoa_0241 or Bcoa_3064 or Bcoa_3139 or Bcoa_3332

21. R0179, EC 4.2.1.59
   (R)_3_Hydroxyoctadecanoyl_ACP → (2E)_Octadecenoyl_ACP + H2O  (cytoplasm)
   Genes: Bcoa_1472

22. octadecanoyl-[acp]:NAD+ trans-2-oxidoreductase, EC 1.3.1.9, 1.3.1.10
   (2E)_Octadecenoyl_ACP + H+ + NADH ⇌ NAD + Octadecanoyl_ACP  (cytoplasm)
   Genes: Bcoa_0328 or Bcoa_2838

23. acyl-ACP:sn-glycerol-3-phosphate 1-O-acyltransferase, EC 2.3.1.15
   0.57 (2E)_Octadecenoyl_ACP + Glycerol_3_phosphate + 0.321 Hexadecanoyl_ACP + 0.0116 Octadecanoyl_ACP + 0.0974 Tetradecanoyl_ACP → 1_Acyl_sn_glycerol_3_phosphate + ACP  (cytoplasm)
   Genes: Bcoa_0091 or Bcoa_3168

24. 2,3-Dehydroacyl-CoA:1-acyl-sn-glycerol-3-phosphate 2-O-acyltransferase, EC 2.3.1.51
   1_Acyl_sn_glycerol_3_phosphate + 2_3_Dehydroacyl_CoA → CoA + Phosphatidate  (cytoplasm)
   Genes: Bcoa_3027

25. ATP:1,2-diacylglycerol 3-phosphotransferase, EC 2.7.1.107
   1_2_Diacyl_sn_glycerol + ATP ⇌ ADP + Phosphatidate  (cytoplasm)
   Genes: Bcoa_1637

26. CTP:phosphatidate cytidyltransferase, EC 2.7.7.41
   CTP + Phosphatidate → CDP_diacylglycerol + PPi  (cytoplasm)
   Genes: Bcoa_0023

27. CDP-diacylglycerol:L-serine 3-phosphatidyltransferase, EC 2.7.8.8
   CDP_diacylglycerol + L_Serine → CMP + Phosphatidylserine  (cytoplasm)
   Genes: Bcoa_2719

28. CDP-diacylglycerol:sn-glycerol-3-phosphate 3-phosphatidyltransferase, EC 2.7.8.5
   CDP_diacylglycerol + Glycerol_3_phosphate → CMP + Phosphatidylglycerophosphate  (cytoplasm)
   Genes: Bcoa_3328

29. Phosphatidylglycerophosphate phosphohydrolase, EC 3.1.3.27
   H2O + Phosphatidylglycerophosphate → Phosphate + Phosphatidylglycerol  (cytoplasm)

30. Phosphatidylglycerol:membrane-derived-oligosaccharide-D-glucose glycerophosphotransferase, EC 2.7.8.20
   1_2_Diacyl_sn_glycerol + Glycerophosphoglycoglycerolipid ⇌ Diglucosyldiacylglycerol + Phosphatidylglycerol  (cytoplasm)
   Genes: Bcoa_3261

31. R0233, EC 2.7.8.-
   2 Phosphatidylglycerol → Cardiolipin + Glycerol  (cytoplasm)
   Genes: Bcoa_0488 or Bcoa_1418

32. ATP:glycerol 3-phosphotransferase, EC 2.7.1.30
   ATP + Glycerol → ADP + Glycerol_3_phosphate  (cytoplasm)
   Genes: Bcoa_0923

33. sn-Glycerol-3-phosphate:NAD+ 2-oxidoreductase, EC 1.1.1.94
   Glycerone_phosphate + H+ + NADH ⇌ Glycerol_3_phosphate + NAD  (cytoplasm)
   Genes: Bcoa_2950

34. sn-Glycerol-3-phosphate:NAD+ 2-oxidoreductase, EC 1.1.1.94
   Glycerol_3_phosphate + NADP ⇌ Glycerone_phosphate + H+ + NADPH  (cytoplasm)
   Genes: Bcoa_2950

35. CTP:sn-glycerol-3-phosphate cytidylyltransferase, EC 2.7.7.39
   CTP + Glycerol_3_phosphate ⇌ CDPglycerol + PPi  (cytoplasm)
   Genes: Bcoa_0458

36. 2,3-Dehydroacyl-CoA:sn-glycerol-3-phosphate O-acyltransferase, EC 2.3.1.15
   2_3_Dehydroacyl_CoA + Glycerol_3_phosphate → 1_Acyl_sn_glycerol_3_phosphate + CoA  (cytoplasm)
   Genes: Bcoa_0091 or Bcoa_3168

37. acyl-ACP:1-acyl-sn-glycerol-3-phosphate 2-O-acyltransferase, EC 2.3.1.51
   1.14 (2E)_Octadecenoyl_ACP + 1_Acyl_sn_glycerol_3_phosphate + 0.642 Hexadecanoyl_ACP + 0.0232 Octadecanoyl_ACP + 0.1948 Tetradecanoyl_ACP → 2 ACP + Phosphatidate  (cytoplasm)
   Genes: Bcoa_3027

38. Glycerol:NAD+ oxidoreductase, EC 1.1.1.6
   Glycerol + NAD ⇌ Glycerone + H+ + NADH  (cytoplasm)
   Genes: Bcoa_1919 or Bcoa_0993

39. ATP:glycerone phosphotransferase, EC 2.7.1.29
   ATP + Glycerone → ADP + Glycerone_phosphate  (cytoplasm)
   Genes: Bcoa_1902 and Bcoa_1903

40. acetyl-CoA:malonyl-[acyl-carrier protein] C-acetyltransferase (decarboxylating), EC 2.3.1.180
   Acetyl_CoA + Malonyl_ACP → Acetoacetyl_ACP + CO2 + CoA  (cytoplasm)
   Genes: Bcoa_0361 or Bcoa_2013

41. (3R)-3-Hydroxybutanoyl-[acyl-carrier-protein] hydro-lyase, EC 4.2.1.59
   (3R)_3_Hydroxybutanoyl_ACP → But_2_enoyl_ACP + H2O  (cytoplasm)
   Genes: Bcoa_1472

42. butyryl-[acp]:NAD+ trans-2-oxidoreductase, EC 1.3.1.9, 1.3.1.10
   Butyryl_ACP + NAD ⇌ But_2_enoyl_ACP + H+ + NADH  (cytoplasm)
   Genes: Bcoa_0328 or Bcoa_2838

43. (3R)-3-Hydroxybutanoyl-[acyl-carrier-protein] hydro-lyase, EC 4.2.1.59
   (3R)_3_Hydroxydecanoyl_ACP → H2O + trans_Dec_2_enoyl_ACP  (cytoplasm)
   Genes: Bcoa_1472

44. decanoyl-[acp]:NAD+ trans-2-oxidoreductase, EC 1.3.1.9, 1.3.1.10
   Decanoyl_ACP + NAD ⇌ H+ + NADH + trans_Dec_2_enoyl_ACP  (cytoplasm)
   Genes: Bcoa_0328 or Bcoa_2838

45. (3R)-3-hydroxypalmitoyl-[acyl-carrier-protein] hydro-lyase, EC 4.2.1.59
   (3R)_3_Hydroxypalmitoyl_ACP → H2O + trans_Hexadec_2_enoyl_ACP  (cytoplasm)
   Genes: Bcoa_1472

46. hexadecanoyl-[acp]:NAD+ trans-2-oxidoreductase, EC 1.3.1.9, 1.3.1.10
   Hexadecanoyl_ACP + NAD ⇌ H+ + NADH + trans_Hexadec_2_enoyl_ACP  (cytoplasm)
   Genes: Bcoa_0328 or Bcoa_2838

47. (3R)-3-Hydroxypalmitoyl-[acyl-carrier-protein] hydro-lyase, EC 4.2.1.59
   (3R)_3_Hydroxytetradecanoyl_ACP → H2O + trans_Tetradec_2_enoyl_ACP  (cytoplasm)
   Genes: Bcoa_1472

48. tetradecanoyl-[acp]:NAD+ trans-2-oxidoreductase, EC 1.3.1.9, 1.3.1.10
   NAD + Tetradecanoyl_ACP ⇌ H+ + NADH + trans_Tetradec_2_enoyl_ACP  (cytoplasm)
   Genes: Bcoa_0328 or Bcoa_2838

49. dodecanoyl-[acp]:NAD+ trans-2-oxidoreductase, EC 1.3.1.9, 1.3.1.10
   Dodecanoyl_ACP + NAD ⇌ H+ + NADH + trans_Dodec_2_enoyl_ACP  (cytoplasm)
   Genes: Bcoa_0328 or Bcoa_2838

50. (3R)-3-Hydroxybutanoyl-[acyl-carrier-protein] hydro-lyase, EC 4.2.1.59
   D_3_Hydroxyhexanoyl_ACP → H2O + trans_Hex_2_enoyl_ACP  (cytoplasm)
   Genes: Bcoa_1472

51. hexanoyl-[acp]:NAD+ trans-2-oxidoreductase, EC 1.3.1.9, 1.3.1.10
   Hexanoyl_ACP + NAD ⇌ H+ + NADH + trans_Hex_2_enoyl_ACP  (cytoplasm)
   Genes: Bcoa_0328 or Bcoa_2838

52. (3R)-3-Hydroxybutanoyl-[acyl-carrier-protein] hydro-lyase, EC 4.2.1.59
   (R)_3_Hydroxydodecanoyl_ACP → H2O + trans_Dodec_2_enoyl_ACP  (cytoplasm)
   Genes: Bcoa_1472

53. Octanoyl-CoA:acetyl-CoA C-acyltransferase, EC 2.3.1.16
   Acetyl_CoA + Octanoyl_CoA ⇌ 3_Oxodecanoyl_CoA + CoA  (cytoplasm)
   Genes: Bcoa_3100 or Bcoa_2269

54. (S)-Hydroxydecanoyl-CoA:NAD+ oxidoreductase, EC 1.1.1.35
   (S)_Hydroxydecanoyl_CoA + NAD ⇌ 3_Oxodecanoyl_CoA + H+ + NADH  (cytoplasm)
   Genes: Bcoa_2268

55. Lauroyl-CoA:acetyl-CoA C-acyltransferase, EC 2.3.1.16
   Acetyl_CoA + Lauroyl_CoA ⇌ 3_Oxotetradecanoyl_CoA + CoA  (cytoplasm)
   Genes: Bcoa_3100 or Bcoa_2269

56. (S)-3-Hydroxytetradecanoyl-CoA:NAD+ oxidoreductase, EC 1.1.1.35
   (S)_3_Hydroxytetradecanoyl_CoA + NAD ⇌ 3_Oxotetradecanoyl_CoA + H+ + NADH  (cytoplasm)
   Genes: Bcoa_2268

57. (S)-3-Hydroxyhexadecanoyl-CoA:NAD+ oxidoreductase, EC 1.1.1.35
   (S)_3_Hydroxyhexadecanoyl_CoA + NAD ⇌ 3_Oxopalmitoyl_CoA + H+ + NADH  (cytoplasm)
   Genes: Bcoa_2268

58. myristoyl-CoA:acetylCoA C-myristoyltransferase, EC 2.3.1.16
   Acetyl_CoA + Tetradecanoyl_CoA ⇌ 3_Oxopalmitoyl_CoA + CoA  (cytoplasm)
   Genes: Bcoa_2269 or Bcoa_3100

59. (S)-3-Hydroxydodecanoyl-CoA:NAD+ oxidoreductase, EC 1.1.1.35
   (S)_3_Hydroxydodecanoyl_CoA + NAD ⇌ 3_Oxododecanoyl_CoA + H+ + NADH  (cytoplasm)
   Genes: Bcoa_2268

60. Decanoyl-CoA:acetyl-CoA C-acyltransferase, EC 2.3.1.16
   Acetyl_CoA + Decanoyl_CoA ⇌ 3_Oxododecanoyl_CoA + CoA  (cytoplasm)
   Genes: Bcoa_3100 or Bcoa_2269

61. Hexanoyl-CoA:acetyl-CoA C-acyltransferase, EC 2.3.1.16
   Acetyl_CoA + Hexanoyl_CoA ⇌ 3_Oxooctanoyl_CoA + CoA  (cytoplasm)
   Genes: Bcoa_3100 or Bcoa_2269

62. (S)-hydroxyoctanoyl-CoA:NAD+ oxidoreductase, EC 1.1.1.35
   (S)_3_Hydroxyoctanoyl_CoA + NAD ⇌ 3_Oxooctanoyl_CoA + H+ + NADH  (cytoplasm)
   Genes: Bcoa_2268

63. (S)-Hydroxyhexanoyl-CoA:NAD+ oxidoreductase, EC 1.1.1.35
   (S)_Hydroxyhexanoyl_CoA + NAD ⇌ 3_Oxohexanoyl_CoA + H+ + NADH  (cytoplasm)
   Genes: Bcoa_2268

64. butanoyl-CoA:acetyl-CoA C-butanoyltransferase, EC 2.3.1.16, 2.3.1.9
   Acetyl_CoA + Butanoyl_CoA ⇌ 3_Oxohexanoyl_CoA + CoA  (cytoplasm)
   Genes: Bcoa_1059 or Bcoa_1580 or Bcoa_1420 or Bcoa_2269 or Bcoa_3100

65. ethanol:NAD+ oxidoreductase, EC 1.1.1.1
   Acetaldehyde + H+ + NADH ⇌ Ethanol + NAD  (cytoplasm)
   Genes: Bcoa_0619 or Bcoa_0855 or Bcoa_1666 or Bcoa_2165 or Bcoa_2597

66. butanoyl-CoA:electron-transfer flavoprotein 2,3-oxidoreductase, EC 1.3.8.7
   Butanoyl_CoA + FAD ⇌ Crotonoyl_CoA + FADH2  (cytoplasm)
   Genes: Bcoa_1013

67. (S)-3-hydroxybutanoyl-CoA hydro-lyase, EC 4.2.1.17
   Crotonoyl_CoA + H2O ⇌ (S)_3_Hydroxybutanoyl_CoA  (cytoplasm)
   Genes: Bcoa_2578

68. (S)-3-Hydroxybutanoyl-CoA:NAD+ oxidoreductase, EC 1.1.1.35
   (S)_3_Hydroxybutanoyl_CoA + NAD ⇌ Acetoacetyl_CoA + H+ + NADH  (cytoplasm)
   Genes: Bcoa_2268

69. Hexadecanoic_acid:CoA ligase (AMP-forming), EC 6.2.1.3
   ATP + CoA + Hexadecanoic_acid → AMP + PPi + Palmitoyl_CoA  (cytoplasm)
   Genes: Bcoa_0389 or Bcoa_0728 or Bcoa_1011 or Bcoa_2576 or Bcoa_3099

70. palmitoyl-CoA:electron-transfer flavoprotein 2,3-oxidoreductase, EC 1.3.8.7
   FAD + Palmitoyl_CoA ⇌ FADH2 + trans_Hexadec_2_enoyl_CoA  (cytoplasm)
   Genes: Bcoa_1013

71. (S)-3-Hydroxyhexadecanoyl-CoA hydro-lyase, EC 4.2.1.17
   (S)_3_Hydroxyhexadecanoyl_CoA ⇌ H2O + trans_Hexadec_2_enoyl_CoA  (cytoplasm)
   Genes: Bcoa_2578

72. octanoyl-CoA:electron-transfer flavoprotein 2-oxidoreductase, EC 1.3.8.7
   FAD + Octanoyl_CoA ⇌ FADH2 + trans_Oct_2_enoyl_CoA  (cytoplasm)
   Genes: Bcoa_1013

73. (S)-Hydroxyoctanoyl-CoA hydro-lyase, EC 4.2.1.17
   (S)_3_Hydroxyoctanoyl_CoA ⇌ H2O + trans_Oct_2_enoyl_CoA  (cytoplasm)
   Genes: Bcoa_2578

74. lauroyl-CoA:electron-transfer flavoprotein 2,3-oxidoreductase, EC 1.3.8.7
   FAD + Lauroyl_CoA ⇌ 2_trans_Dodecenoyl_CoA + FADH2  (cytoplasm)
   Genes: Bcoa_1013

75. (S)-3-Hydroxydodecanoyl-CoA hydro-lyase, EC 4.2.1.17
   (S)_3_Hydroxydodecanoyl_CoA ⇌ 2_trans_Dodecenoyl_CoA + H2O  (cytoplasm)
   Genes: Bcoa_2578

76. tetradecanoyl-CoA:electron-transfer flavoprotein 2,3-oxidoreductase, EC 1.3.8.7
   FAD + Tetradecanoyl_CoA ⇌ FADH2 + trans_Tetradec_2_enoyl_CoA  (cytoplasm)
   Genes: Bcoa_1013

77. (S)-3-Hydroxytetradecanoyl-CoA hydro-lyase, EC 4.2.1.17
   (S)_3_Hydroxytetradecanoyl_CoA ⇌ H2O + trans_Tetradec_2_enoyl_CoA  (cytoplasm)
   Genes: Bcoa_2578

78. (S)-Hydroxydecanoyl-CoA hydro-lyase, EC 4.2.1.17
   (S)_Hydroxydecanoyl_CoA ⇌ H2O + trans_Dec_2_enoyl_CoA  (cytoplasm)
   Genes: Bcoa_2578

79. decanoyl-CoA:electron-transfer flavoprotein 2,3-oxidoreductase, EC 1.3.8.7
   Decanoyl_CoA + FAD ⇌ FADH2 + trans_Dec_2_enoyl_CoA  (cytoplasm)
   Genes: Bcoa_1013

80. (S)-Hydroxyhexanoyl-CoA hydro-lyase, EC 4.2.1.17
   (S)_Hydroxyhexanoyl_CoA ⇌ H2O + trans_Hex_2_enoyl_CoA  (cytoplasm)
   Genes: Bcoa_2578

81. hexanoyl-CoA:electron-transfer flavoprotein 2,3-oxidoreductase, EC 1.3.8.7
   FAD + Hexanoyl_CoA ⇌ FADH2 + trans_Hex_2_enoyl_CoA  (cytoplasm)
   Genes: Bcoa_1013

82. D-Glyceraldehyde:NAD+ oxidoreductase, EC 1.2.1.3
   D_Glyceraldehyde + H2O + NAD → Glycerate + H+ + NADH  (cytoplasm)
   Genes: Bcoa_2072 or Bcoa_2334 or Bcoa_3250

83. UDP-alpha-D-glucose:1,2-diacyl-sn-glycerol 3-beta-D-glucosyltransferase, EC 2.4.1.315
   1_2_Diacyl_sn_glycerol + UDP_glucose → Monoglucosyldiacylglycerol + UDP  (cytoplasm)
   Genes: Bcoa_2253

84. UDP-alpha-D-glucose:1,2-diacyl-3-O-(beta-D-glucopyranosyl)-sn-glycerol 6-glucosyltransferase, EC 2.4.1.315
   Monoglucosyldiacylglycerol + UDP_glucose → Diglucosyldiacylglycerol + UDP  (cytoplasm)
   Genes: Bcoa_2253

85. phosphatidylcholine acylhydrolase, EC 3.1.1.5
   H+ + 2 H2O + Phosphatidylcholine ⇌ 2 Fatty_acid + Glycerophosphocholine  (cytoplasm)
   Genes: Bcoa_2421

86. 1-Acyl-sn-glycero-3-phosphocholine acylhydrolase, EC 3.1.1.5
   1_Acyl_sn_glycero_3_phosphocholine + H2O ⇌ Fatty_acid + Glycerophosphocholine  (cytoplasm)
   Genes: Bcoa_2421

87. sn-Glycero-3-phosphocholine glycerophosphohydrolase, EC 3.1.4.46
   Glycerophosphocholine + H2O → Choline + Glycerol_3_phosphate  (cytoplasm)
   Genes: Bcoa_2869

88. 1-Acyl-sn-glycero-3-phosphoethanolamine aldehydohydrolase, EC 3.1.1.5
   1_Acyl_sn_glycero_3_phosphoethanolamine + H2O → Fatty_acid + Glycerophosphoethanolamine  (cytoplasm)
   Genes: Bcoa_2421

89. sn-Glycero-3-phosphoethanolamine glycerophosphohydrolase, EC 3.1.4.46
   Glycerophosphoethanolamine + H2O → Ethanolamine + Glycerol_3_phosphate  (cytoplasm)
   Genes: Bcoa_2869

Subsystem: 3. Lipid metabolism